Oxidative Phosphorylation in an organism or community that the file does not name
Subsystem of P1_F1 (Mvgnu/glyclact), a genome-scale metabolic model of an organism or community that the file does not name. It holds 51 reactions and 112 genes.
The model file names no subsystems; reactions are grouped by the subsystem or pathway that their identifiers have in BiGG, VMH, KEGG or MetaCyc, so a group may be only a fragment of its pathway.

- ADP [cytosol] + 4 H+ [periplasm] + Phosphate [cytosol] ⇌ ATP [cytosol] + H2O [cytosol] + 3 H+ [cytosol]. ATP synthase (four protons for one ATP) (periplasm) (EC 3.6.3.14), encoded by AFOLCCFP_04893 or (AFOLCCFP_01365 and AFOLCCFP_03123 and AFOLCCFP_03124 and AFOLCCFP_03126 and AFOLCCFP_03127 and AFOLCCFP_04893) or (AFOLCCFP_01365 and AFOLCCFP_03122 and AFOLCCFP_03123 and AFOLCCFP_03124 and AFOLCCFP_03125 and AFOLCCFP_03126 and AFOLCCFP_03127 and AFOLCCFP_04893) or (AFOLCCFP_01365 and AFOLCCFP_03121 and AFOLCCFP_03122 and AFOLCCFP_03123 and AFOLCCFP_03124 and AFOLCCFP_03125 and AFOLCCFP_03126 and AFOLCCFP_03127 and AFOLCCFP_04893).
- 2 H+ [cytosol] + 0.5 O2 [cytosol] + Ubiquinol-8 [cytosol] → H2O [cytosol] + 2 H+ [periplasm] + Ubiquinone-8 [cytosol]. Cytochrome oxidase bd (ubiquinol-8: 2 protons) (periplasm), encoded by (AFOLCCFP_02462 and AFOLCCFP_02463) or (AFOLCCFP_02477 and AFOLCCFP_02478) or (AFOLCCFP_03974 and AFOLCCFP_03975) or (AFOLCCFP_03973 and AFOLCCFP_03974 and AFOLCCFP_03975).
- 4 H+ [cytosol] + 0.5 O2 [cytosol] + Ubiquinol-8 [cytosol] → H2O [cytosol] + 4 H+ [periplasm] + Ubiquinone-8 [cytosol]. Cytochrome oxidase bo3 (ubiquinol-8: 4 protons) (periplasm), encoded by (AFOLCCFP_03558 and AFOLCCFP_03559 and AFOLCCFP_03560) or (AFOLCCFP_03557 and AFOLCCFP_03558 and AFOLCCFP_03559 and AFOLCCFP_03560).
- Formate [periplasm] + 2 H+ [cytosol] + Ubiquinone-8 [cytosol] → CO2 [periplasm] + H+ [periplasm] + Ubiquinol-8 [cytosol]. Formate dehydrogenase (quinone-8) (periplasm), encoded by (AFOLCCFP_00025 and AFOLCCFP_00026 and AFOLCCFP_00027) or (AFOLCCFP_00025 and AFOLCCFP_00229 and AFOLCCFP_00230) or (AFOLCCFP_00228 and AFOLCCFP_00229 and AFOLCCFP_00230).
- Formate [periplasm] + 2 H+ [cytosol] + Ubiquinone-8 [cytosol] → CO2 [cytosol] + H+ [periplasm] + Ubiquinol-8 [cytosol]. Formate dehydrogenase (quinone-8) (periplasm) (EC 1.2.2.1), encoded by (AFOLCCFP_00025 and AFOLCCFP_00026 and AFOLCCFP_00027) or (AFOLCCFP_00228 and AFOLCCFP_00229 and AFOLCCFP_00230).
- Glycerol 3-phosphate + Ubiquinone-8 → Dihydroxyacetone phosphate + Ubiquinol-8 in the cytosol. Glycerol-3-phosphate dehydrogenase (ubiquinone-8), encoded by AFOLCCFP_04484 or AFOLCCFP_04560 or (AFOLCCFP_04484 and AFOLCCFP_04485 and AFOLCCFP_04762).
- D-Glucose [periplasm] + H2O [periplasm] + Ubiquinone-8 [cytosol] → D-Gluconate [periplasm] + H+ [periplasm] + Ubiquinol-8 [cytosol]. Glucose dehydrogenase (ubiquinone-8 as acceptor) (periplasm), encoded by AFOLCCFP_00922 or AFOLCCFP_01064.
- Hydrogen [cytosol] + 2 H+ [cytosol] + Ubiquinone-8 [cytosol] → 2 H+ [periplasm] + Ubiquinol-8 [cytosol]. Hydrogenase (ubiquinone-8: 2 protons) (periplasm), encoded by AFOLCCFP_02471 or (AFOLCCFP_01537 and AFOLCCFP_01540) or (AFOLCCFP_02471 and AFOLCCFP_02472) or (AFOLCCFP_02471 and AFOLCCFP_02472 and AFOLCCFP_02473) or (AFOLCCFP_00493 and AFOLCCFP_00494 and AFOLCCFP_00495 and AFOLCCFP_00496) or (AFOLCCFP_01537 and AFOLCCFP_01538 and AFOLCCFP_01539 and AFOLCCFP_01540) or (AFOLCCFP_00492 and AFOLCCFP_00493 and AFOLCCFP_00495 and AFOLCCFP_00496 and AFOLCCFP_04079) or (AFOLCCFP_00492 and AFOLCCFP_00493 and AFOLCCFP_00494 and AFOLCCFP_00495 and AFOLCCFP_00496 and AFOLCCFP_04079).
- D-Lactate + Ubiquinone-8 → Pyruvate + Ubiquinol-8 in the cytosol. D-lactate dehydrogenase, encoded by AFOLCCFP_04131.
- H2O + Pyruvate + Ubiquinone-8 → Acetate + CO2 + Ubiquinol-8 in the cytosol. Pyruvate oxidase, encoded by AFOLCCFP_03915.
- L-Lactate + Ubiquinone-8 → Pyruvate + Ubiquinol-8 in the cytosol. L-Lactate dehydrogenase (ubiquinone) (EC 1.1.2.3), encoded by AFOLCCFP_01617 or (AFOLCCFP_04171 and AFOLCCFP_04194 and AFOLCCFP_04195).
- 4 H+ [cytosol] + NADH [cytosol] + Ubiquinone-8 [cytosol] → 3 H+ [periplasm] + NAD+ [cytosol] + Ubiquinol-8 [cytosol]. NADH dehydrogenase (ubiquinone-8 & 3 protons) (periplasm) (EC 1.6.5.3), encoded by (AFOLCCFP_03338 and AFOLCCFP_03339 and AFOLCCFP_03342 and AFOLCCFP_03344 and AFOLCCFP_04879) or (AFOLCCFP_00636 and AFOLCCFP_03337 and AFOLCCFP_03338 and AFOLCCFP_03339 and AFOLCCFP_03342 and AFOLCCFP_03343 and AFOLCCFP_03344 and AFOLCCFP_04677 and AFOLCCFP_04678 and AFOLCCFP_04758 and AFOLCCFP_04879) or (AFOLCCFP_03337 and AFOLCCFP_03338 and AFOLCCFP_03339 and AFOLCCFP_03340 and AFOLCCFP_03342 and AFOLCCFP_03343 and AFOLCCFP_03344 and AFOLCCFP_04524 and AFOLCCFP_04677 and AFOLCCFP_04678 and AFOLCCFP_04758 and AFOLCCFP_04879) or (AFOLCCFP_00636 and AFOLCCFP_03337 and AFOLCCFP_03338 and AFOLCCFP_03339 and AFOLCCFP_03340 and AFOLCCFP_03342 and AFOLCCFP_03343 and AFOLCCFP_03344 and AFOLCCFP_04524 and AFOLCCFP_04677 and AFOLCCFP_04678 and AFOLCCFP_04758 and AFOLCCFP_04879).
- H+ + NADH + Ubiquinone-8 → NAD+ + Ubiquinol-8 in the cytosol. NADH dehydrogenase (ubiquinone-8 ), encoded by AFOLCCFP_00159 or AFOLCCFP_00684 or AFOLCCFP_00863 or AFOLCCFP_01354 or AFOLCCFP_01560.
- H+ + NADPH + Ubiquinone-8 → NADP+ + Ubiquinol-8 in the cytosol. NADPH Quinone Reductase (Ubiquinone-8), encoded by AFOLCCFP_01414 or AFOLCCFP_04612.
- NAD+ + NADPH → NADH + NADP+ in the cytosol. NAD transhydrogenase (EC 1.6.1.1, 1.6.1.2, 1.6.1.3), encoded by AFOLCCFP_02783 or (AFOLCCFP_00585 and AFOLCCFP_00586).
- 2 H+ [cytosol] + Nitrate [cytosol] + Ubiquinol-8 [cytosol] → H2O [cytosol] + 2 H+ [periplasm] + Nitrite [cytosol] + Ubiquinone-8 [cytosol]. Nitrate reductase (Ubiquinol-8) (periplasm), encoded by (AFOLCCFP_04563 and AFOLCCFP_04564) or (AFOLCCFP_00013 and AFOLCCFP_00014 and AFOLCCFP_00015 and AFOLCCFP_00016).
- 5 H+ + 3 NADH + Nitrite → 2 H2O + 3 NAD+ + Ammonium in the cytosol. Nitrite Reductase (NADH) (EC 1.7.1.15, 1.7.1.4), encoded by AFOLCCFP_00057 or (AFOLCCFP_00057 and AFOLCCFP_00058).
- ATP + Phosphate → ADP + Diphosphate in the cytosol. Polyphosphate kinase, encoded by AFOLCCFP_03776.
- ATP + Diphosphate → ADP + Inorganic triphosphate in the cytosol. Polyphosphate kinase, encoded by AFOLCCFP_03776.
- 2 O2 + Ubiquinol-8 → 2 H+ + 2 Superoxide anion + Ubiquinone-8 in the cytosol. Quinol monooxygenase (Ubiquinol-8), encoded by AFOLCCFP_01413.
- FADH2 + Ubiquinone-8 → FAD + Ubiquinol-8 in the cytosol. Succinate dehyrdogenase, encoded by AFOLCCFP_00680.
- Ubiquinone-8 + Succinate → Fumarate + Ubiquinol-8 in the cytosol. Succinate dehydrogenase (irreversible), encoded by (AFOLCCFP_00408 and AFOLCCFP_00409) or (AFOLCCFP_00407 and AFOLCCFP_00408 and AFOLCCFP_00409) or (AFOLCCFP_00406 and AFOLCCFP_00407 and AFOLCCFP_00408 and AFOLCCFP_00409).
- Ubiquinol-8 [cytosol] + Tetrathionate [periplasm] → 2 H+ [periplasm] + Ubiquinone-8 [cytosol] + 2 Thiosulfate [periplasm]. Tetrathionate Dehydrogenase ubiquinone 8  periplasm, encoded by AFOLCCFP_00954 and AFOLCCFP_00955 and AFOLCCFP_04670.
- 2 H+ [periplasm] + Menaquinol 8 [cytosol] + Thiosulfate [periplasm] → Hydrogen sulfide [periplasm] + 2 H+ [cytosol] + Menaquinone 8 [cytosol] + Sulfite [periplasm]. Thiosulfate Dehydrogenase menaquinone 8  periplasm, encoded by AFOLCCFP_00379 and AFOLCCFP_00380 and AFOLCCFP_00381.
- Formate [periplasm] + 2 H+ [cytosol] + Menaquinone 8 [cytosol] → CO2 [periplasm] + H+ [periplasm] + Menaquinol 8 [cytosol]. Formate Dehydrogenase (menaquinone-8) (periplasm), encoded by (AFOLCCFP_00025 and AFOLCCFP_00026 and AFOLCCFP_00027) or (AFOLCCFP_00025 and AFOLCCFP_00229 and AFOLCCFP_00230) or (AFOLCCFP_00228 and AFOLCCFP_00229 and AFOLCCFP_00230).
- 2 H+ [cytosol] + Menaquinol 8 [cytosol] + 0.5 O2 [cytosol] → H2O [cytosol] + 2 H+ [periplasm] + Menaquinone 8 [cytosol]. Cytochrome oxidase bd (menaquinol-8: 2 protons) (periplasm), encoded by AFOLCCFP_00809 or (AFOLCCFP_02477 and AFOLCCFP_02478).
- Formate [periplasm] + 2 H+ [cytosol] + Menaquinone 8 [cytosol] → CO2 [cytosol] + H+ [periplasm] + Menaquinol 8 [cytosol]. Formate Dehydrogenase (menaquinone-8) (periplasm) (EC 1.2.2.1), encoded by (AFOLCCFP_00025 and AFOLCCFP_00026 and AFOLCCFP_00027) or (AFOLCCFP_00228 and AFOLCCFP_00229 and AFOLCCFP_00230).
- Dimethyl sulfoxide [periplasm] + Menaquinol 8 [cytosol] → Dimethyl sulfide [periplasm] + H2O [periplasm] + Menaquinone 8 [cytosol]. Dimethyl sulfoxide reductase (Menaquinol 8) (periplasm), encoded by AFOLCCFP_00959 or AFOLCCFP_01076 or (AFOLCCFP_01075 and AFOLCCFP_01076) or (AFOLCCFP_01161 and AFOLCCFP_01162 and AFOLCCFP_01163) or (AFOLCCFP_02089 and AFOLCCFP_02090 and AFOLCCFP_02091).
- Glycerol 3-phosphate + Menaquinone 8 → Dihydroxyacetone phosphate + Menaquinol 8 in the cytosol. Glycerol-3-phosphate dehydrogenase (menaquinone-8), encoded by AFOLCCFP_04484 or (AFOLCCFP_04484 and AFOLCCFP_04485 and AFOLCCFP_04762).
- 2 H+ [cytosol] + Menaquinol 8 [cytosol] + Nitrate [cytosol] → H2O [cytosol] + 2 H+ [periplasm] + Menaquinone 8 [cytosol] + Nitrite [cytosol]. Nitrate reductase (Menaquinol-8) (periplasm), encoded by (AFOLCCFP_04563 and AFOLCCFP_04564) or (AFOLCCFP_00013 and AFOLCCFP_00014 and AFOLCCFP_00015 and AFOLCCFP_00016).
- Hydrogen [cytosol] + 2 H+ [cytosol] + Menaquinone 8 [cytosol] → 2 H+ [periplasm] + Menaquinol 8 [cytosol]. Hydrogenase (menaquinone8: 2 protons) (periplasm), encoded by AFOLCCFP_02471 or (AFOLCCFP_01537 and AFOLCCFP_01540) or (AFOLCCFP_02471 and AFOLCCFP_02472) or (AFOLCCFP_02471 and AFOLCCFP_02472 and AFOLCCFP_02473) or (AFOLCCFP_01537 and AFOLCCFP_01538 and AFOLCCFP_01539 and AFOLCCFP_01540).
- Menaquinol 8 + 2 O2 → 2 H+ + Menaquinone 8 + 2 Superoxide anion in the cytosol. Quinol monooxygenase (menaquinol 8), encoded by AFOLCCFP_01413.
- L-Lactate + Menaquinone 8 → Menaquinol 8 + Pyruvate in the cytosol. L-Lactate dehydrogenase (menaquinone) (EC 1.1.2.3), encoded by AFOLCCFP_01617 or (AFOLCCFP_04171 and AFOLCCFP_04194 and AFOLCCFP_04195).
- Menaquinol 8 [cytosol] + Tetrathionate [periplasm] → 2 H+ [periplasm] + Menaquinone 8 [cytosol] + 2 Thiosulfate [periplasm]. Tetrathionate Dehydrogenase menaquinone 8  periplasm, encoded by AFOLCCFP_00954 and AFOLCCFP_00955 and AFOLCCFP_04670.
- H+ + Menaquinone 8 + NADH → Menaquinol 8 + NAD+ in the cytosol. NADH dehydrogenase (menaquinone-8 & 0 protons), encoded by AFOLCCFP_00159 or AFOLCCFP_00684 or AFOLCCFP_00863 or AFOLCCFP_01354 or AFOLCCFP_01560.
- H+ [periplasm] + Menaquinol 8 [cytosol] + Trimethylamine N-oxide [periplasm] → H2O [periplasm] + Menaquinone 8 [cytosol] + Trimethylamine [periplasm]. Trimethylamine N-oxide reductase (menaquinol 8) (periplasm), encoded by AFOLCCFP_01076 or (AFOLCCFP_01075 and AFOLCCFP_01076) or (AFOLCCFP_03201 and AFOLCCFP_04440).
- 4 H+ [cytosol] + Menaquinone 8 [cytosol] + NADH [cytosol] → 3 H+ [periplasm] + Menaquinol 8 [cytosol] + NAD+ [cytosol]. NADH dehydrogenase (menaquinone-8 & 3 protons) (periplasm) (EC 1.6.5.3), encoded by (AFOLCCFP_03338 and AFOLCCFP_03339 and AFOLCCFP_03342 and AFOLCCFP_03344 and AFOLCCFP_04879) or (AFOLCCFP_00636 and AFOLCCFP_03337 and AFOLCCFP_03338 and AFOLCCFP_03339 and AFOLCCFP_03342 and AFOLCCFP_03343 and AFOLCCFP_03344 and AFOLCCFP_04677 and AFOLCCFP_04678 and AFOLCCFP_04758 and AFOLCCFP_04879) or (AFOLCCFP_03337 and AFOLCCFP_03338 and AFOLCCFP_03339 and AFOLCCFP_03340 and AFOLCCFP_03342 and AFOLCCFP_03343 and AFOLCCFP_03344 and AFOLCCFP_04524 and AFOLCCFP_04677 and AFOLCCFP_04678 and AFOLCCFP_04758 and AFOLCCFP_04879) or (AFOLCCFP_00636 and AFOLCCFP_03337 and AFOLCCFP_03338 and AFOLCCFP_03339 and AFOLCCFP_03340 and AFOLCCFP_03342 and AFOLCCFP_03343 and AFOLCCFP_03344 and AFOLCCFP_04524 and AFOLCCFP_04677 and AFOLCCFP_04678 and AFOLCCFP_04758 and AFOLCCFP_04879).
- H+ + Menaquinone 8 + NADPH → Menaquinol 8 + NADP+ in the cytosol. NADPH Quinone Reductase (Menaquinone-8), encoded by AFOLCCFP_01414.
- 2-Demethylmenaquinol 8 [cytosol] + 2 H+ [periplasm] + Thiosulfate [periplasm] → 2-Demethylmenaquinone 8 [cytosol] + Hydrogen sulfide [periplasm] + 2 H+ [cytosol] + Sulfite [periplasm]. Thiosulfate Dehydrogenase Demethylmenaquinol 8  periplasm, encoded by AFOLCCFP_00379 and AFOLCCFP_00380 and AFOLCCFP_00381.
- 2-Demethylmenaquinone 8 + Glycerol 3-phosphate → 2-Demethylmenaquinol 8 + Dihydroxyacetone phosphate in the cytosol. Glycerol-3-phosphate dehydrogenase (demethylmenaquinone-8) (EC 1.1.99.5), encoded by AFOLCCFP_04484 or (AFOLCCFP_04484 and AFOLCCFP_04485 and AFOLCCFP_04762).
- 2-Demethylmenaquinol 8 [cytosol] + Dimethyl sulfoxide [periplasm] → 2-Demethylmenaquinone 8 [cytosol] + Dimethyl sulfide [periplasm] + H2O [periplasm]. Dimethyl sulfoxide reductase (Demethylmenaquinol 8) (periplasm), encoded by AFOLCCFP_00959 or AFOLCCFP_01076 or (AFOLCCFP_01075 and AFOLCCFP_01076) or (AFOLCCFP_01161 and AFOLCCFP_01162 and AFOLCCFP_01163).
- 2-Demethylmenaquinone 8 [cytosol] + Hydrogen [cytosol] + 2 H+ [cytosol] → 2-Demethylmenaquinol 8 [cytosol] + 2 H+ [periplasm]. Hydrogenase (Demethylmenaquinone-8: 2 protons) (periplasm) (EC 1.18.99.1), encoded by AFOLCCFP_02471 or (AFOLCCFP_01537 and AFOLCCFP_01540) or (AFOLCCFP_02471 and AFOLCCFP_02472) or (AFOLCCFP_02471 and AFOLCCFP_02472 and AFOLCCFP_02473) or (AFOLCCFP_01537 and AFOLCCFP_01538 and AFOLCCFP_01539 and AFOLCCFP_01540).
- 2-Demethylmenaquinol 8 [cytosol] + Tetrathionate [periplasm] → 2-Demethylmenaquinone 8 [cytosol] + 2 H+ [periplasm] + 2 Thiosulfate [periplasm]. Tetrathionate Dehydrogenase Demethylmenaquinol 8 periplasm, encoded by AFOLCCFP_00954 and AFOLCCFP_00955 and AFOLCCFP_04670.
- 2-Demethylmenaquinone 8 [cytosol] + 4 H+ [cytosol] + NADH [cytosol] → 2-Demethylmenaquinol 8 [cytosol] + 3 H+ [periplasm] + NAD+ [cytosol]. NADH dehydrogenase (demethylmenaquinone-8 & 3 protons) (periplasm) (EC 1.6.5.3), encoded by (AFOLCCFP_03338 and AFOLCCFP_03339 and AFOLCCFP_03342 and AFOLCCFP_03344 and AFOLCCFP_04879) or (AFOLCCFP_00636 and AFOLCCFP_03337 and AFOLCCFP_03338 and AFOLCCFP_03339 and AFOLCCFP_03342 and AFOLCCFP_03343 and AFOLCCFP_03344 and AFOLCCFP_04677 and AFOLCCFP_04678 and AFOLCCFP_04758 and AFOLCCFP_04879) or (AFOLCCFP_03337 and AFOLCCFP_03338 and AFOLCCFP_03339 and AFOLCCFP_03340 and AFOLCCFP_03342 and AFOLCCFP_03343 and AFOLCCFP_03344 and AFOLCCFP_04524 and AFOLCCFP_04677 and AFOLCCFP_04678 and AFOLCCFP_04758 and AFOLCCFP_04879) or (AFOLCCFP_00636 and AFOLCCFP_03337 and AFOLCCFP_03338 and AFOLCCFP_03339 and AFOLCCFP_03340 and AFOLCCFP_03342 and AFOLCCFP_03343 and AFOLCCFP_03344 and AFOLCCFP_04524 and AFOLCCFP_04677 and AFOLCCFP_04678 and AFOLCCFP_04758 and AFOLCCFP_04879).
- 2-Demethylmenaquinol 8 [cytosol] + H+ [periplasm] + Trimethylamine N-oxide [periplasm] → 2-Demethylmenaquinone 8 [cytosol] + H2O [periplasm] + Trimethylamine [periplasm]. Trimethylamine N-oxide reductase (demethylmenaquinol 8) (periplasm), encoded by AFOLCCFP_01076 or (AFOLCCFP_01075 and AFOLCCFP_01076) or (AFOLCCFP_03201 and AFOLCCFP_04440).
- 2-Demethylmenaquinone 8 + H+ + NADH → 2-Demethylmenaquinol 8 + NAD+ in the cytosol. NADH dehydrogenase (demethylmenaquinone-8 & 0 protons), encoded by AFOLCCFP_00159 or AFOLCCFP_00684 or AFOLCCFP_00863 or AFOLCCFP_01354 or AFOLCCFP_01560.
- 2-Demethylmenaquinone 8 + H+ + NADPH → 2-Demethylmenaquinol 8 + NADP+ in the cytosol. NADPH Quinone Reductase (2-Demethylmenaquinone-8), encoded by AFOLCCFP_01414.
- 2 H+ [periplasm] + Ubiquinol-8 [cytosol] + Thiosulfate [periplasm] → Hydrogen sulfide [periplasm] + 2 H+ [cytosol] + Ubiquinone-8 [cytosol] + Sulfite [periplasm]. Thiosulfate Dehydrogenase ubiquinone 8  periplasm, encoded by AFOLCCFP_00379 and AFOLCCFP_00380 and AFOLCCFP_00381.
- 2 H+ [periplasm] + NADH [cytosol] + NADP+ [cytosol] → 2 H+ [cytosol] + NAD+ [cytosol] + NADPH [cytosol]. NAD(P) transhydrogenase (periplasm) (EC 1.6.1.1), encoded by AFOLCCFP_00585 and AFOLCCFP_00586.
- H+ + NADPH + Oxidized thioredoxin → NADP+ + Reduced thioredoxin in the cytosol. Thioredoxin reductase (NADPH) (EC 1.6.4.5, 1.8.1.9), encoded by AFOLCCFP_00769 or AFOLCCFP_00858 or AFOLCCFP_02362 or (AFOLCCFP_00769 and AFOLCCFP_03805) or (AFOLCCFP_02778 and AFOLCCFP_03805).
- Ubiquinol-8 [cytosol] + Trithionate [extracellular space] → 4 H+ [cytosol] + Ubiquinone-8 [cytosol] + Sulfite [extracellular space] + Thiosulfate [extracellular space]. Trithionate Reductase, encoded by AFOLCCFP_00954 and AFOLCCFP_00955 and AFOLCCFP_04670.

Genes: AFOLCCFP_04893, AFOLCCFP_01365, AFOLCCFP_03123, AFOLCCFP_03124, AFOLCCFP_03126, AFOLCCFP_03127, AFOLCCFP_03122, AFOLCCFP_03125, AFOLCCFP_03121, AFOLCCFP_00809, AFOLCCFP_02477, AFOLCCFP_02478, AFOLCCFP_02462, AFOLCCFP_02463, AFOLCCFP_03974, AFOLCCFP_03975, AFOLCCFP_03973, AFOLCCFP_03558, AFOLCCFP_03559, AFOLCCFP_03560, AFOLCCFP_03557, AFOLCCFP_00959, AFOLCCFP_01076, AFOLCCFP_01075, AFOLCCFP_01161, AFOLCCFP_01162, AFOLCCFP_01163, AFOLCCFP_02089, AFOLCCFP_02090, AFOLCCFP_02091, AFOLCCFP_00025, AFOLCCFP_00026, AFOLCCFP_00027, AFOLCCFP_00229, AFOLCCFP_00230, AFOLCCFP_00228, AFOLCCFP_04484, AFOLCCFP_04560, AFOLCCFP_04485, AFOLCCFP_04762, AFOLCCFP_00922, AFOLCCFP_01064, AFOLCCFP_02471, AFOLCCFP_01537, AFOLCCFP_01540, AFOLCCFP_02472, AFOLCCFP_02473, AFOLCCFP_00493, AFOLCCFP_00494, AFOLCCFP_00495, AFOLCCFP_00496, AFOLCCFP_01538, AFOLCCFP_01539, AFOLCCFP_00492, AFOLCCFP_04079, AFOLCCFP_04131, AFOLCCFP_01617, AFOLCCFP_04171, AFOLCCFP_04194, AFOLCCFP_04195, AFOLCCFP_00159, AFOLCCFP_00684, AFOLCCFP_00863, AFOLCCFP_01354, AFOLCCFP_01560, AFOLCCFP_03338, AFOLCCFP_03339, AFOLCCFP_03342, AFOLCCFP_03344, AFOLCCFP_04879, AFOLCCFP_00636, AFOLCCFP_03337, AFOLCCFP_03343, AFOLCCFP_04677, AFOLCCFP_04678, AFOLCCFP_04758, AFOLCCFP_03340, AFOLCCFP_04524, AFOLCCFP_01414, AFOLCCFP_04612, AFOLCCFP_02783, AFOLCCFP_00585, AFOLCCFP_00586, AFOLCCFP_04563, AFOLCCFP_04564, AFOLCCFP_00013, AFOLCCFP_00014, AFOLCCFP_00015, AFOLCCFP_00016, AFOLCCFP_00057, AFOLCCFP_00058, AFOLCCFP_03915, AFOLCCFP_03776, AFOLCCFP_01413, AFOLCCFP_00680, AFOLCCFP_00408, AFOLCCFP_00409, AFOLCCFP_00407, AFOLCCFP_00406, AFOLCCFP_00954, AFOLCCFP_00955, AFOLCCFP_04670, AFOLCCFP_03201, AFOLCCFP_04440, AFOLCCFP_00769, AFOLCCFP_00858, AFOLCCFP_02362, AFOLCCFP_03805, AFOLCCFP_02778, AFOLCCFP_00379, AFOLCCFP_00380, AFOLCCFP_00381